Lactobacillus parabuchneri strain FAM23167 (Tjmoutinho/Lactobacillus): Transport
Organism: Lentilactobacillus parabuchneri
103 reactions and 101 genes.
The model file names no subsystems; reactions are grouped by the subsystem or pathway that their identifiers have in BiGG, VMH, KEGG or MetaCyc, so a group may be only a fragment of its pathway.

1. hydrogenase (ubiquinone-8: 2 protons) (rxn10118_c), EC 1.18.99.1
   2 H+ [cytosol] + H2 [cytosol] + Ubiquinone-8 [cytosol] => 2 H+ [extracellular] + Ubiquinol-8 [cytosol]
   Genes: 152331_._27_._peg_._1730

2. L-methionine R-oxide transport via ABC system (rxn05614_c)
   H2O [cytosol] + ATP [cytosol] + L-methionine R-oxide [extracellular] => ADP [cytosol] + Phosphate [cytosol] + H+ [cytosol] + L-methionine R-oxide [cytosol]
   Genes: (152331_._27_._peg_._1423 or 152331_._27_._peg_._24) and (152331_._27_._peg_._1424 or 152331_._27_._peg_._23)

3. Lead (Pb+2) ABC transporter (rxn10344_c)
   H2O [cytosol] + ATP [cytosol] + Pb [cytosol] => ADP [cytosol] + Phosphate [cytosol] + H+ [cytosol] + Pb [extracellular]
   Genes: 152331_._27_._peg_._1561 or 152331_._27_._peg_._581 or 152331_._27_._peg_._725

4. glycine transport in/out via proton symport (rxn05582_c), EC 2.A.3.1.-
   Glycine [extracellular] + H+ [extracellular] <=> Glycine [cytosol] + H+ [cytosol]
   Genes: 152331_._27_._peg_._2592 or 152331_._27_._peg_._941

5. oligopeptide-transporting ATPase (rxn05542_c), EC 3.6.3.23, 3.A.1.5.-
   H2O [cytosol] + ATP [cytosol] + L-alanylglycine [extracellular] => ADP [cytosol] + Phosphate [cytosol] + H+ [cytosol] + L-alanylglycine [cytosol]
   Genes: (152331_._27_._peg_._1104 or 152331_._27_._peg_._1534) or (152331_._27_._peg_._1106 or 152331_._27_._peg_._1532) or (152331_._27_._peg_._1103 or 152331_._27_._peg_._1533) or (152331_._27_._peg_._1107 or 152331_._27_._peg_._1529 or 152331_._27_._peg_._1530 or 152331_._27_._peg_._2059 or 152331_._27_._peg_._2348 or 152331_._27_._peg_._636 or 152331_._27_._peg_._677 or 152331_._27_._peg_._702 or 152331_._27_._peg_._768 or 152331_._27_._peg_._776 or 152331_._27_._peg_._805 or 152331_._27_._peg_._832 or 152331_._27_._peg_._865)

6. Dipeptide transport via ABC system (ala-thr) (rxn05545_c), EC 3.A.1.5.-
   H2O [cytosol] + ATP [cytosol] + ala-L-Thr-L [extracellular] => ADP [cytosol] + Phosphate [cytosol] + H+ [cytosol] + ala-L-Thr-L [cytosol]
   Genes: (152331_._27_._peg_._1104 or 152331_._27_._peg_._1534) or (152331_._27_._peg_._1106 or 152331_._27_._peg_._1532) or (152331_._27_._peg_._1103 or 152331_._27_._peg_._1533) or (152331_._27_._peg_._1107 or 152331_._27_._peg_._1529 or 152331_._27_._peg_._1530 or 152331_._27_._peg_._2059 or 152331_._27_._peg_._2348 or 152331_._27_._peg_._636 or 152331_._27_._peg_._677 or 152331_._27_._peg_._702 or 152331_._27_._peg_._768 or 152331_._27_._peg_._776 or 152331_._27_._peg_._805 or 152331_._27_._peg_._832 or 152331_._27_._peg_._865)

7. Dipeptide transport via ABC system (ala-glu) (rxn05541_c), EC 3.A.1.5.-
   H2O [cytosol] + ATP [cytosol] + ala-L-glu-L [extracellular] => ADP [cytosol] + Phosphate [cytosol] + H+ [cytosol] + ala-L-glu-L [cytosol]
   Genes: (152331_._27_._peg_._1104 or 152331_._27_._peg_._1534) or (152331_._27_._peg_._1106 or 152331_._27_._peg_._1532) or (152331_._27_._peg_._1103 or 152331_._27_._peg_._1533) or (152331_._27_._peg_._1107 or 152331_._27_._peg_._1529 or 152331_._27_._peg_._1530 or 152331_._27_._peg_._2059 or 152331_._27_._peg_._2348 or 152331_._27_._peg_._636 or 152331_._27_._peg_._677 or 152331_._27_._peg_._702 or 152331_._27_._peg_._768 or 152331_._27_._peg_._776 or 152331_._27_._peg_._805 or 152331_._27_._peg_._832 or 152331_._27_._peg_._865)

8. salicin transport via PEP:Pyr PTS (rxn05647_c)
   Phosphoenolpyruvate [cytosol] + Salicin [extracellular] <=> Pyruvate [cytosol] + Salicin-6P [cytosol]
   Genes: 152331_._27_._peg_._1718

9. D-glucosamine transport via PEP:Pyr PTS (rxn05569_c)
   Phosphoenolpyruvate [cytosol] + GLUM [extracellular] <=> Pyruvate [cytosol] + D-Glucosamine phosphate [cytosol]
   Genes: 152331_._27_._peg_._1718

10. D-fructose transport via PEP:Pyr PTS (rxn05560_c)
   Phosphoenolpyruvate [cytosol] + D-Fructose [extracellular] <=> Pyruvate [cytosol] + D-fructose-1-phosphate [cytosol]
   Genes: 152331_._27_._peg_._1718

11. mannitol transport via PEP:Pyr PTS (rxn05617_c)
   Phosphoenolpyruvate [cytosol] + D-Mannitol [extracellular] <=> Pyruvate [cytosol] + D-mannitol-1-phosphate [cytosol]
   Genes: 152331_._27_._peg_._1718

12. maltose transport via PEP:Pyr PTS (rxn05607_c)
   Phosphoenolpyruvate [cytosol] + Maltose [extracellular] <=> Pyruvate [cytosol] + maltose-6-phosphate [cytosol]
   Genes: 152331_._27_._peg_._1718

13. sucrose transport via PEP:Pyr PTS (rxn05655_c)
   Phosphoenolpyruvate [cytosol] + Sucrose [extracellular] <=> Pyruvate [cytosol] + 6-Phosphosucrose [cytosol]
   Genes: 152331_._27_._peg_._1718 and 152331_._27_._peg_._989 and 152331_._27_._peg_._989

14. Galactitol transport via PEP:Pyr PTS (rxn05567_c)
   Phosphoenolpyruvate [cytosol] + Dulcose [extracellular] <=> Pyruvate [cytosol] + Galactitol 1-phosphate [cytosol]
   Genes: 152331_._27_._peg_._1718

15. N-Acetyl-D-glucosamine transport via PEP:Pyr PTS (rxn05485_c)
   Phosphoenolpyruvate [cytosol] + N-Acetyl-D-glucosamine [extracellular] <=> Pyruvate [cytosol] + N-Acetyl-D-glucosamine 6-phosphate [cytosol]
   Genes: 152331_._27_._peg_._1718

16. arbutin transport via PEP:Pyr PTS (rxn05501_c)
   Phosphoenolpyruvate [cytosol] + Ursin [extracellular] <=> Pyruvate [cytosol] + Arbutin-6P [cytosol]
   Genes: 152331_._27_._peg_._1718

17. D-sorbitol transport via PEP:Pyr PTS (rxn10184_c)
   Phosphoenolpyruvate [cytosol] + Sorbitol [extracellular] <=> Pyruvate [cytosol] + Sorbitol 6-phosphate [cytosol]
   Genes: 152331_._27_._peg_._1718

18. D-mannose transport via PEP:Pyr PTS (rxn05610_c)
   Phosphoenolpyruvate [cytosol] + D-Mannose [extracellular] <=> Pyruvate [cytosol] + D-mannose-6-phosphate [cytosol]
   Genes: 152331_._27_._peg_._1877 or (152331_._27_._peg_._1718 and 152331_._27_._peg_._1875 and 152331_._27_._peg_._1875 and 152331_._27_._peg_._1876)

19. D-glucose transport via PEP:Pyr PTS (rxn05226_c)
   D-Glucose [extracellular] + Phosphoenolpyruvate [cytosol] <=> Pyruvate [cytosol] + D-glucose-6-phosphate [cytosol]
   Genes: 152331_._27_._peg_._1718

20. trehalose transport via PEP:Pyr PTS (rxn02005_c)
   Phosphoenolpyruvate [cytosol] + TRHL [extracellular] <=> Pyruvate [cytosol] + Trehalose 6-phosphate [cytosol]
   Genes: 152331_._27_._peg_._1718

21. Cadmium-translocating P-type ATPase (rxn05516_c), EC 3.6.3.3, 3.6.3.46, 3.A.3.-.-
   H2O [cytosol] + ATP [cytosol] + Cd2+ [cytosol] => ADP [cytosol] + Phosphate [cytosol] + H+ [cytosol] + Cd2+ [extracellular]
   Genes: 152331_._27_._peg_._1561 or 152331_._27_._peg_._581 or 152331_._27_._peg_._725

22. ATP phosphohydrolase (glycerol-3-phosphate-importing) (rxn05158_c), EC 3.6.3.20, 7.6.2.j
   H2O [cytosol] + ATP [cytosol] + Glycerol-3-phosphate [extracellular] => ADP [cytosol] + Phosphate [cytosol] + H+ [cytosol] + Glycerol-3-phosphate [cytosol]
   Genes: 152331_._27_._peg_._784 or 152331_._27_._peg_._782 or 152331_._27_._peg_._783

23. glycerol-3-phosphate transport in via proton symport (rxn05578_c)
   H+ [extracellular] + Glycerol-3-phosphate [extracellular] <=> H+ [cytosol] + Glycerol-3-phosphate [cytosol]
   Genes: 152331_._27_._peg_._2725

24. H2Ot5 (rxn05319_c)
   H2O [cytosol] => H2O [extracellular]

25. Na+/glutamate symport (rxn05298_c)
   L-Glutamate [extracellular] + Na+ [extracellular] <=> L-Glutamate [cytosol] + Na+ [cytosol]
   Genes: 152331_._27_._peg_._1158

26. NAD(P) transhydrogenase (rxn10125_c), EC 1.6.1.1
   NADH [cytosol] + NADP [cytosol] + 2 H+ [extracellular] <=> NAD [cytosol] + NADPH [cytosol] + 2 H+ [cytosol]
   Genes: (152331_._27_._peg_._1507 or 152331_._27_._peg_._1508) and 152331_._27_._peg_._1509

27. L-arabinose transport via proton symport (rxn05500_c)
   H+ [extracellular] + L-Arabinose [extracellular] <=> H+ [cytosol] + L-Arabinose [cytosol]
   Genes: 152331_._27_._peg_._744

28. oligopeptide-transporting ATPase (rxn05539_c), EC 3.6.3.23, 3.A.1.5.-
   H2O [cytosol] + ATP [cytosol] + Cys-Gly [extracellular] => ADP [cytosol] + Phosphate [cytosol] + H+ [cytosol] + Cys-Gly [cytosol]
   Genes: (152331_._27_._peg_._1104 or 152331_._27_._peg_._1534) or (152331_._27_._peg_._1106 or 152331_._27_._peg_._1532) or (152331_._27_._peg_._1103 or 152331_._27_._peg_._1533) or (152331_._27_._peg_._1107 or 152331_._27_._peg_._1529 or 152331_._27_._peg_._1530 or 152331_._27_._peg_._2059 or 152331_._27_._peg_._2348 or 152331_._27_._peg_._636 or 152331_._27_._peg_._677 or 152331_._27_._peg_._702 or 152331_._27_._peg_._768 or 152331_._27_._peg_._776 or 152331_._27_._peg_._805 or 152331_._27_._peg_._832 or 152331_._27_._peg_._865)

29. D-gluconate transport via proton symport, reversible (rxn05571_c)
   H+ [extracellular] + GLCN [extracellular] <=> H+ [cytosol] + GLCN [cytosol]
   Genes: 152331_._27_._peg_._1690 or 152331_._27_._peg_._842

30. Ammonia transport via diffusion (rxn05466_c)
   NH3 [extracellular] <=> NH3 [cytosol]
   Genes: 152331_._27_._peg_._540

31. arginine/ornithine antiporter (rxn10131_c)
   L-Arginine [extracellular] + Ornithine [cytosol] <=> L-Arginine [cytosol] + Ornithine [extracellular]
   Genes: 152331_._27_._peg_._1477 or 152331_._27_._peg_._428 or 152331_._27_._peg_._807

32. oligopeptide-transporting ATPase (rxn05535_c), EC 3.6.3.23, 3.A.1.5.-
   H2O [cytosol] + ATP [cytosol] + Gly-Met [extracellular] => ADP [cytosol] + Phosphate [cytosol] + H+ [cytosol] + Gly-Met [cytosol]
   Genes: (152331_._27_._peg_._1104 or 152331_._27_._peg_._1534) or (152331_._27_._peg_._1106 or 152331_._27_._peg_._1532) or (152331_._27_._peg_._1103 or 152331_._27_._peg_._1533) or (152331_._27_._peg_._1107 or 152331_._27_._peg_._1529 or 152331_._27_._peg_._1530 or 152331_._27_._peg_._2059 or 152331_._27_._peg_._2348 or 152331_._27_._peg_._636 or 152331_._27_._peg_._677 or 152331_._27_._peg_._702 or 152331_._27_._peg_._768 or 152331_._27_._peg_._776 or 152331_._27_._peg_._805 or 152331_._27_._peg_._832 or 152331_._27_._peg_._865)

33. phosphate-transporting ATPase (rxn05145_c), EC 3.6.3.27, 3.A.1.7.-, 7.3.2.1
   H2O [cytosol] + ATP [cytosol] + Phosphate [extracellular] <=> ADP [cytosol] + 2 Phosphate [cytosol] + H+ [cytosol]
   Genes: (152331_._27_._peg_._1234 or 152331_._27_._peg_._1949 or 152331_._27_._peg_._980) and (152331_._27_._peg_._1951 or 152331_._27_._peg_._1952 or 152331_._27_._peg_._981) and (152331_._27_._peg_._1953 or 152331_._27_._peg_._982) and (152331_._27_._peg_._1954 or 152331_._27_._peg_._1955 or 152331_._27_._peg_._1956 or 152331_._27_._peg_._983 or 152331_._27_._peg_._984)

34. nonpolar-amino-acid-transporting ATPase (rxn05219_c), EC 3.6.3.22
   H2O [cytosol] + ATP [cytosol] + L-Methionine [extracellular] => ADP [cytosol] + Phosphate [cytosol] + L-Methionine [cytosol] + H+ [cytosol]
   Genes: (152331_._27_._peg_._1423 or 152331_._27_._peg_._24) and (152331_._27_._peg_._1424 or 152331_._27_._peg_._23)

35. cytochrome oxidase bo3 (ubiquinol-8: 2.5 protons) (rxn10113_c)
   0.5 O2 [cytosol] + 2.5 H+ [cytosol] + Ubiquinol-8 [cytosol] => H2O [cytosol] + 2.5 H+ [extracellular] + Ubiquinone-8 [cytosol]
   Genes: 152331_._27_._peg_._1730 and 152331_._27_._peg_._1731

36. zinc transport via ABC system (rxn05150_c), EC 3.A.1.15.-, 7.2.2.s
   H2O [cytosol] + ATP [cytosol] + Zn2+ [extracellular] => ADP [cytosol] + Phosphate [cytosol] + Zn2+ [cytosol] + H+ [cytosol]
   Genes: 152331_._27_._peg_._1750

37. oligopeptide-transporting ATPase (rxn05533_c), EC 3.6.3.23, 3.A.1.5.-
   H2O [cytosol] + ATP [cytosol] + ala-L-asp-L [extracellular] => ADP [cytosol] + Phosphate [cytosol] + H+ [cytosol] + ala-L-asp-L [cytosol]
   Genes: (152331_._27_._peg_._1104 or 152331_._27_._peg_._1534) or (152331_._27_._peg_._1106 or 152331_._27_._peg_._1532) or (152331_._27_._peg_._1103 or 152331_._27_._peg_._1533) or (152331_._27_._peg_._1107 or 152331_._27_._peg_._1529 or 152331_._27_._peg_._1530 or 152331_._27_._peg_._2059 or 152331_._27_._peg_._2348 or 152331_._27_._peg_._636 or 152331_._27_._peg_._677 or 152331_._27_._peg_._702 or 152331_._27_._peg_._768 or 152331_._27_._peg_._776 or 152331_._27_._peg_._805 or 152331_._27_._peg_._832 or 152331_._27_._peg_._865)

38. 2-dehydro-3-deoxy-D-gluconate transport via proton symport, reversible (rxn05681_c)
   H+ [extracellular] + 2-keto-3-deoxygluconate [extracellular] <=> H+ [cytosol] + 2-keto-3-deoxygluconate [cytosol]
   Genes: 152331_._27_._peg_._836

39. Gly-Phe ABC transporters (rxn12850_c), EC 3.A.1.5.-
   H2O [cytosol] + ATP [cytosol] + Gly-Phe [extracellular] => ADP [cytosol] + Phosphate [cytosol] + H+ [cytosol] + Gly-Phe [cytosol]
   Genes: (152331_._27_._peg_._1104 or 152331_._27_._peg_._1534) or (152331_._27_._peg_._1106 or 152331_._27_._peg_._1532) or (152331_._27_._peg_._1103 or 152331_._27_._peg_._1533) or (152331_._27_._peg_._1107 or 152331_._27_._peg_._1529 or 152331_._27_._peg_._1530 or 152331_._27_._peg_._2059 or 152331_._27_._peg_._2348 or 152331_._27_._peg_._636 or 152331_._27_._peg_._677 or 152331_._27_._peg_._702 or 152331_._27_._peg_._768 or 152331_._27_._peg_._776 or 152331_._27_._peg_._805 or 152331_._27_._peg_._832 or 152331_._27_._peg_._865)

40. D-serine transport via proton symport (rxn05649_c), EC 2.A.3.1.-
   H+ [extracellular] + D-Serine [extracellular] <=> H+ [cytosol] + D-Serine [cytosol]
   Genes: 152331_._27_._peg_._2592 or 152331_._27_._peg_._941

41. SERt2 (rxn05307_c), EC 2.A.42.-.-
   L-Serine [extracellular] + H+ [extracellular] <=> L-Serine [cytosol] + H+ [cytosol]
   Genes: 152331_._27_._peg_._2592 or 152331_._27_._peg_._941

42. D-xylose transport in via proton symport (rxn05671_c)
   H+ [extracellular] + Xylose [extracellular] <=> H+ [cytosol] + Xylose [cytosol]
   Genes: 152331_._27_._peg_._744 or (152331_._27_._peg_._1497 or 152331_._27_._peg_._499) or 152331_._27_._peg_._1246

43. D-methionine transport via ABC system (rxn05183_c), EC 7.4.2.j
   H2O [cytosol] + ATP [cytosol] + D-Methionine [extracellular] => ADP [cytosol] + Phosphate [cytosol] + H+ [cytosol] + D-Methionine [cytosol]
   Genes: (152331_._27_._peg_._1423 or 152331_._27_._peg_._24) and (152331_._27_._peg_._1424 or 152331_._27_._peg_._23)

44. Butyro-betaine ABC transport (rxn05193_c)
   H2O [cytosol] + ATP [cytosol] + Butyro-betaine [extracellular] => ADP [cytosol] + Phosphate [cytosol] + H+ [cytosol] + Butyro-betaine [cytosol]
   Genes: (152331_._27_._peg_._1343 or 152331_._27_._peg_._1667) and (152331_._27_._peg_._1343 or 152331_._27_._peg_._1668) and 152331_._27_._peg_._1666

45. Gly-Cys ABC transporters (rxn12848_c), EC 3.A.1.5.-
   H2O [cytosol] + ATP [cytosol] + Gly-Cys [extracellular] => ADP [cytosol] + Phosphate [cytosol] + H+ [cytosol] + Gly-Cys [cytosol]
   Genes: (152331_._27_._peg_._1104 or 152331_._27_._peg_._1534) or (152331_._27_._peg_._1106 or 152331_._27_._peg_._1532) or (152331_._27_._peg_._1103 or 152331_._27_._peg_._1533) or (152331_._27_._peg_._1107 or 152331_._27_._peg_._1529 or 152331_._27_._peg_._1530 or 152331_._27_._peg_._2059 or 152331_._27_._peg_._2348 or 152331_._27_._peg_._636 or 152331_._27_._peg_._677 or 152331_._27_._peg_._702 or 152331_._27_._peg_._768 or 152331_._27_._peg_._776 or 152331_._27_._peg_._805 or 152331_._27_._peg_._832 or 152331_._27_._peg_._865)

46. Xanthine ion-coupled transport (rxn05202_c), EC 2.A.40.-.-
   H+ [extracellular] + XAN [extracellular] <=> H+ [cytosol] + XAN [cytosol]
   Genes: 152331_._27_._peg_._295 or 152331_._27_._peg_._437

47. oligopeptide-transporting ATPase (rxn05547_c), EC 3.6.3.23, 3.A.1.5.-
   H2O [cytosol] + ATP [cytosol] + Gly-Gln [extracellular] => ADP [cytosol] + Phosphate [cytosol] + H+ [cytosol] + Gly-Gln [cytosol]
   Genes: (152331_._27_._peg_._1104 or 152331_._27_._peg_._1534) or (152331_._27_._peg_._1106 or 152331_._27_._peg_._1532) or (152331_._27_._peg_._1103 or 152331_._27_._peg_._1533) or (152331_._27_._peg_._1107 or 152331_._27_._peg_._1529 or 152331_._27_._peg_._1530 or 152331_._27_._peg_._2059 or 152331_._27_._peg_._2348 or 152331_._27_._peg_._636 or 152331_._27_._peg_._677 or 152331_._27_._peg_._702 or 152331_._27_._peg_._768 or 152331_._27_._peg_._776 or 152331_._27_._peg_._805 or 152331_._27_._peg_._832 or 152331_._27_._peg_._865)

48. allantoin transport in via proton symport (rxn05682_c)
   H+ [extracellular] + Allantoin [extracellular] <=> H+ [cytosol] + Allantoin [cytosol]
   Genes: 152331_._27_._peg_._1272 or 152331_._27_._peg_._565

49. riboflavin transport in via proton symport (rxn05645_c)
   H+ [extracellular] + Riboflavin [extracellular] <=> H+ [cytosol] + Riboflavin [cytosol]
   Genes: 152331_._27_._peg_._2496

50. D-alanine transport via proton symport (rxn05494_c), EC 2.A.3.1.-
   H+ [extracellular] + D-Alanine [extracellular] <=> H+ [cytosol] + D-Alanine [cytosol]
   Genes: (152331_._27_._peg_._2592 or 152331_._27_._peg_._941) or (152331_._27_._peg_._2592 or 152331_._27_._peg_._941)

51. D-galactose transport in via proton symport (rxn05566_c)
   H+ [extracellular] + Galactose [extracellular] <=> H+ [cytosol] + Galactose [cytosol]
   Genes: 152331_._27_._peg_._744 or 152331_._27_._peg_._860

52. cytosine transport in via proton symport (rxn05527_c)
   H+ [extracellular] + Cytosine [extracellular] <=> H+ [cytosol] + Cytosine [cytosol]
   Genes: 152331_._27_._peg_._1272 or 152331_._27_._peg_._565

53. Thiamine transporter (rxn09657_c)
   H+ [extracellular] + Thiamin [extracellular] <=> H+ [cytosol] + Thiamin [cytosol]
   Genes: 152331_._27_._peg_._1272 or 152331_._27_._peg_._565

54. L-lysine reversible transport via proton symport (rxn09674_c)
   L-Lysine [extracellular] + H+ [extracellular] <=> L-Lysine [cytosol] + H+ [cytosol]
   Genes: 152331_._27_._peg_._1607

55. Glycine betaine transport via ABC system (rxn05181_c), EC 3.A.1.12.-
   H2O [cytosol] + ATP [cytosol] + BET [extracellular] => ADP [cytosol] + Phosphate [cytosol] + H+ [cytosol] + BET [cytosol]
   Genes: ((152331_._27_._peg_._1343 or 152331_._27_._peg_._1667) and (152331_._27_._peg_._1343 or 152331_._27_._peg_._1668) and 152331_._27_._peg_._1666) or 152331_._27_._peg_._1666

56. Gly-Try ABC transporters (rxn12851_c), EC 3.A.1.5.-
   H2O [cytosol] + ATP [cytosol] + Gly-Tyr [extracellular] => ADP [cytosol] + Phosphate [cytosol] + H+ [cytosol] + Gly-Tyr [cytosol]
   Genes: (152331_._27_._peg_._1104 or 152331_._27_._peg_._1534) or (152331_._27_._peg_._1106 or 152331_._27_._peg_._1532) or (152331_._27_._peg_._1103 or 152331_._27_._peg_._1533) or (152331_._27_._peg_._1107 or 152331_._27_._peg_._1529 or 152331_._27_._peg_._1530 or 152331_._27_._peg_._2059 or 152331_._27_._peg_._2348 or 152331_._27_._peg_._636 or 152331_._27_._peg_._677 or 152331_._27_._peg_._702 or 152331_._27_._peg_._768 or 152331_._27_._peg_._776 or 152331_._27_._peg_._805 or 152331_._27_._peg_._832 or 152331_._27_._peg_._865)

57. ATP phosphohydrolase (ferric-ion-transporting) (rxn05195_c), EC 3.6.3.30, 7.2.2.e
   H2O [cytosol] + ATP [cytosol] + fe3 [extracellular] => ADP [cytosol] + Phosphate [cytosol] + H+ [cytosol] + fe3 [cytosol]

58. Proton sodium antiport (rxn05209_c)
   H+ [cytosol] + Na+ [extracellular] <=> H+ [extracellular] + Na+ [cytosol]
   Genes: (152331_._27_._peg_._1512 or 152331_._27_._peg_._999) or (152331_._27_._peg_._1302 or 152331_._27_._peg_._1998 or 152331_._27_._peg_._2322) or (152331_._27_._peg_._1302 or 152331_._27_._peg_._1998 or 152331_._27_._peg_._2322)

59. manganese transport in via proton symport (rxn05618_c), EC 2.A.55.-.-
   Mn2+ [extracellular] + H+ [extracellular] => Mn2+ [cytosol] + H+ [cytosol]
   Genes: 152331_._27_._peg_._2660 or 152331_._27_._peg_._293 or 152331_._27_._peg_._549 or 152331_._27_._peg_._753 or 152331_._27_._peg_._771

60. cobalt transport in/out via permease (no H+) (rxn10474_c)
   Co2+ [cytosol] <=> Co2+ [extracellular]
   Genes: 152331_._27_._peg_._2024 or 152331_._27_._peg_._2709 or 152331_._27_._peg_._292

61. arsenobetaine transport in via ABC system (rxn05504_c)
   H2O [cytosol] + ATP [cytosol] + ARSENOBETAINE [extracellular] => ADP [cytosol] + Phosphate [cytosol] + H+ [cytosol] + ARSENOBETAINE [cytosol]
   Genes: (152331_._27_._peg_._1343 or 152331_._27_._peg_._1667) and (152331_._27_._peg_._1343 or 152331_._27_._peg_._1668) and 152331_._27_._peg_._1666

62. L-methionine S-oxide transport via ABC system (rxn05613_c)
   H2O [cytosol] + ATP [cytosol] + L-Methionine S-oxide [extracellular] => ADP [cytosol] + Phosphate [cytosol] + H+ [cytosol] + L-Methionine S-oxide [cytosol]
   Genes: (152331_._27_._peg_._1423 or 152331_._27_._peg_._24) and (152331_._27_._peg_._1424 or 152331_._27_._peg_._23)

63. Transport of a-ketoglutarate, extracellular (rxn05493_c), EC 2.A.1.6.-
   2-Oxoglutarate [extracellular] + H+ [extracellular] <=> 2-Oxoglutarate [cytosol] + H+ [cytosol]
   Genes: 152331_._27_._peg_._747

64. Mercury (Hg+2) ABC transporter (rxn10343_c)
   H2O [cytosol] + ATP [cytosol] + Hg2+ [cytosol] => ADP [cytosol] + Phosphate [cytosol] + H+ [cytosol] + Hg2+ [extracellular]
   Genes: 152331_._27_._peg_._1561 or 152331_._27_._peg_._581 or 152331_._27_._peg_._725

65. oligopeptide-transporting ATPase (rxn05544_c), EC 3.6.3.23, 3.A.1.5.-
   H2O [cytosol] + ATP [cytosol] + Ala-Leu [extracellular] => ADP [cytosol] + Phosphate [cytosol] + H+ [cytosol] + Ala-Leu [cytosol]
   Genes: (152331_._27_._peg_._1104 or 152331_._27_._peg_._1534) or (152331_._27_._peg_._1106 or 152331_._27_._peg_._1532) or (152331_._27_._peg_._1103 or 152331_._27_._peg_._1533) or (152331_._27_._peg_._1107 or 152331_._27_._peg_._1529 or 152331_._27_._peg_._1530 or 152331_._27_._peg_._2059 or 152331_._27_._peg_._2348 or 152331_._27_._peg_._636 or 152331_._27_._peg_._677 or 152331_._27_._peg_._702 or 152331_._27_._peg_._768 or 152331_._27_._peg_._776 or 152331_._27_._peg_._805 or 152331_._27_._peg_._832 or 152331_._27_._peg_._865)

66. oligopeptide-transporting ATPase (rxn05537_c), EC 3.6.3.23
   H2O [cytosol] + ATP [cytosol] + gly-asp-L [extracellular] => ADP [cytosol] + Phosphate [cytosol] + H+ [cytosol] + gly-asp-L [cytosol]
   Genes: (152331_._27_._peg_._1104 or 152331_._27_._peg_._1534) or (152331_._27_._peg_._1106 or 152331_._27_._peg_._1532) or (152331_._27_._peg_._1103 or 152331_._27_._peg_._1533) or (152331_._27_._peg_._1107 or 152331_._27_._peg_._1529 or 152331_._27_._peg_._1530 or 152331_._27_._peg_._2059 or 152331_._27_._peg_._2348 or 152331_._27_._peg_._636 or 152331_._27_._peg_._677 or 152331_._27_._peg_._702 or 152331_._27_._peg_._768 or 152331_._27_._peg_._776 or 152331_._27_._peg_._805 or 152331_._27_._peg_._832 or 152331_._27_._peg_._865)

67. cytochrome oxidase bd (menaquinol-8: 2 protons) (rxn10806_c)
   0.5 O2 [cytosol] + 2 H+ [cytosol] + Menaquinol 8 [cytosol] => H2O [cytosol] + 2 H+ [extracellular] + Menaquinone 8 [cytosol]
   Genes: 152331_._27_._peg_._1730 or 152331_._27_._peg_._1731

68. Hypoxanthine ion-coupled transport (rxn05201_c)
   H+ [extracellular] + HYXN [extracellular] <=> H+ [cytosol] + HYXN [cytosol]
   Genes: 152331_._27_._peg_._1140

69. Crotono-betaine ABC transport (rxn05192_c)
   H2O [cytosol] + ATP [cytosol] + crotonobetaine [extracellular] => ADP [cytosol] + Phosphate [cytosol] + H+ [cytosol] + crotonobetaine [cytosol]
   Genes: (152331_._27_._peg_._1343 or 152331_._27_._peg_._1667) and (152331_._27_._peg_._1343 or 152331_._27_._peg_._1668) and 152331_._27_._peg_._1666

70. Dipeptide transport via ABC system (gly-pro-L) (rxn05538_c), EC 3.A.1.5.-
   H2O [cytosol] + ATP [cytosol] + gly-pro-L [extracellular] => ADP [cytosol] + Phosphate [cytosol] + H+ [cytosol] + gly-pro-L [cytosol]
   Genes: (152331_._27_._peg_._1104 or 152331_._27_._peg_._1534) or (152331_._27_._peg_._1106 or 152331_._27_._peg_._1532) or (152331_._27_._peg_._1103 or 152331_._27_._peg_._1533) or (152331_._27_._peg_._1107 or 152331_._27_._peg_._1529 or 152331_._27_._peg_._1530 or 152331_._27_._peg_._2059 or 152331_._27_._peg_._2348 or 152331_._27_._peg_._636 or 152331_._27_._peg_._677 or 152331_._27_._peg_._702 or 152331_._27_._peg_._768 or 152331_._27_._peg_._776 or 152331_._27_._peg_._805 or 152331_._27_._peg_._832 or 152331_._27_._peg_._865)

71. Gly-Leu ABC transporters (rxn12849_c), EC 3.A.1.5.-
   H2O [cytosol] + ATP [cytosol] + Gly-Leu [extracellular] => ADP [cytosol] + Phosphate [cytosol] + H+ [cytosol] + Gly-Leu [cytosol]
   Genes: (152331_._27_._peg_._1104 or 152331_._27_._peg_._1534) or (152331_._27_._peg_._1106 or 152331_._27_._peg_._1532) or (152331_._27_._peg_._1103 or 152331_._27_._peg_._1533) or (152331_._27_._peg_._1107 or 152331_._27_._peg_._1529 or 152331_._27_._peg_._1530 or 152331_._27_._peg_._2059 or 152331_._27_._peg_._2348 or 152331_._27_._peg_._636 or 152331_._27_._peg_._677 or 152331_._27_._peg_._702 or 152331_._27_._peg_._768 or 152331_._27_._peg_._776 or 152331_._27_._peg_._805 or 152331_._27_._peg_._832 or 152331_._27_._peg_._865)

72. Biotin ABC transporter (rxn05223_c)
   H2O [cytosol] + ATP [cytosol] + BIOT [extracellular] => ADP [cytosol] + Phosphate [cytosol] + H+ [cytosol] + BIOT [cytosol]
   Genes: 152331_._27_._peg_._1688

73. O2 transport via diffusion (rxn05468_c)
   O2 [extracellular] <=> O2 [cytosol]

74. Dipeptide transport via ABC system (gly-glu) (rxn05534_c)
   H2O [cytosol] + ATP [cytosol] + gly-glu-L [extracellular] => ADP [cytosol] + Phosphate [cytosol] + H+ [cytosol] + gly-glu-L [cytosol]
   Genes: (152331_._27_._peg_._1104 or 152331_._27_._peg_._1534) or (152331_._27_._peg_._1106 or 152331_._27_._peg_._1532) or (152331_._27_._peg_._1103 or 152331_._27_._peg_._1533) or (152331_._27_._peg_._1107 or 152331_._27_._peg_._1529 or 152331_._27_._peg_._1530 or 152331_._27_._peg_._2059 or 152331_._27_._peg_._2348 or 152331_._27_._peg_._636 or 152331_._27_._peg_._677 or 152331_._27_._peg_._702 or 152331_._27_._peg_._768 or 152331_._27_._peg_._776 or 152331_._27_._peg_._805 or 152331_._27_._peg_._832 or 152331_._27_._peg_._865)

75. oligopeptide-transporting ATPase (rxn05540_c), EC 3.6.3.23, 3.A.1.5.-
   H2O [cytosol] + ATP [cytosol] + Ala-Gln [extracellular] => ADP [cytosol] + Phosphate [cytosol] + H+ [cytosol] + Ala-Gln [cytosol]
   Genes: (152331_._27_._peg_._1104 or 152331_._27_._peg_._1534) or (152331_._27_._peg_._1106 or 152331_._27_._peg_._1532) or (152331_._27_._peg_._1103 or 152331_._27_._peg_._1533) or (152331_._27_._peg_._1107 or 152331_._27_._peg_._1529 or 152331_._27_._peg_._1530 or 152331_._27_._peg_._2059 or 152331_._27_._peg_._2348 or 152331_._27_._peg_._636 or 152331_._27_._peg_._677 or 152331_._27_._peg_._702 or 152331_._27_._peg_._768 or 152331_._27_._peg_._776 or 152331_._27_._peg_._805 or 152331_._27_._peg_._832 or 152331_._27_._peg_._865)

76. Uracil permease (rxn05197_c), EC 2.A.40.-.-
   H+ [extracellular] + Uracil [extracellular] <=> H+ [cytosol] + Uracil [cytosol]
   Genes: (152331_._27_._peg_._1272 or 152331_._27_._peg_._565) or 152331_._27_._peg_._1469

77. ATP phosphohydrolase (polar-amino-acid-importing) (rxn05155_c), EC 3.6.3.21, 7.4.2.1
   H2O [cytosol] + ATP [cytosol] + L-Glutamine [extracellular] => ADP [cytosol] + Phosphate [cytosol] + L-Glutamine [cytosol] + H+ [cytosol]
   Genes: 152331_._27_._peg_._1519

78. Dipeptide transport via ABC system (met-ala) (rxn05536_c), EC 3.A.1.5.-
   H2O [cytosol] + ATP [cytosol] + met-L-ala-L [extracellular] => ADP [cytosol] + Phosphate [cytosol] + H+ [cytosol] + met-L-ala-L [cytosol]
   Genes: (152331_._27_._peg_._1104 or 152331_._27_._peg_._1534) or (152331_._27_._peg_._1106 or 152331_._27_._peg_._1532) or (152331_._27_._peg_._1103 or 152331_._27_._peg_._1533) or (152331_._27_._peg_._1107 or 152331_._27_._peg_._1529 or 152331_._27_._peg_._1530 or 152331_._27_._peg_._2059 or 152331_._27_._peg_._2348 or 152331_._27_._peg_._636 or 152331_._27_._peg_._677 or 152331_._27_._peg_._702 or 152331_._27_._peg_._768 or 152331_._27_._peg_._776 or 152331_._27_._peg_._805 or 152331_._27_._peg_._832 or 152331_._27_._peg_._865)

79. Dipeptide transport via ABC system (gly-asn) (rxn05546_c), EC 3.A.1.5.-
   H2O [cytosol] + ATP [cytosol] + gly-asn-L [extracellular] => ADP [cytosol] + Phosphate [cytosol] + H+ [cytosol] + gly-asn-L [cytosol]
   Genes: (152331_._27_._peg_._1104 or 152331_._27_._peg_._1534) or (152331_._27_._peg_._1106 or 152331_._27_._peg_._1532) or (152331_._27_._peg_._1103 or 152331_._27_._peg_._1533) or (152331_._27_._peg_._1107 or 152331_._27_._peg_._1529 or 152331_._27_._peg_._1530 or 152331_._27_._peg_._2059 or 152331_._27_._peg_._2348 or 152331_._27_._peg_._636 or 152331_._27_._peg_._677 or 152331_._27_._peg_._702 or 152331_._27_._peg_._768 or 152331_._27_._peg_._776 or 152331_._27_._peg_._805 or 152331_._27_._peg_._832 or 152331_._27_._peg_._865)

80. Potassium uptake (rxn05206_c), EC 1.A.1.-.-
   K+ [extracellular] <=> K+ [cytosol]
   Genes: 152331_._27_._peg_._2606

81. Lactose transport via proton symport (rxn10169_c)
   H+ [extracellular] + LACT [extracellular] <=> H+ [cytosol] + LACT [cytosol]
   Genes: 152331_._27_._peg_._1487

82. oligopeptide-transporting ATPase (rxn05543_c), EC 3.6.3.23, 3.A.1.5.-
   H2O [cytosol] + ATP [cytosol] + Ala-His [extracellular] => ADP [cytosol] + Phosphate [cytosol] + H+ [cytosol] + Ala-His [cytosol]
   Genes: (152331_._27_._peg_._1104 or 152331_._27_._peg_._1534) or (152331_._27_._peg_._1106 or 152331_._27_._peg_._1532) or (152331_._27_._peg_._1103 or 152331_._27_._peg_._1533) or (152331_._27_._peg_._1107 or 152331_._27_._peg_._1529 or 152331_._27_._peg_._1530 or 152331_._27_._peg_._2059 or 152331_._27_._peg_._2348 or 152331_._27_._peg_._636 or 152331_._27_._peg_._677 or 152331_._27_._peg_._702 or 152331_._27_._peg_._768 or 152331_._27_._peg_._776 or 152331_._27_._peg_._805 or 152331_._27_._peg_._832 or 152331_._27_._peg_._865)

83. thiamine transport via ABC system (rxn05177_c), EC 7.6.2.p
   H2O [cytosol] + ATP [cytosol] + Thiamin [extracellular] => ADP [cytosol] + Phosphate [cytosol] + H+ [cytosol] + Thiamin [cytosol]
   Genes: 152331_._27_._peg_._1386 and 152331_._27_._peg_._1387

84. CO2 transporter via diffusion (rxn05467_c)
   CO2 [extracellular] <=> CO2 [cytosol]

85. calcium transport in/out via proton antiporter (rxn05514_c), EC 2.A.19.-.-
   Ca2+ [extracellular] + H+ [cytosol] => Ca2+ [cytosol] + H+ [extracellular]

86. nonpolar-amino-acid-transporting ATPase (rxn05168_c), EC 3.6.3.22
   H2O [cytosol] + ATP [cytosol] + L-Valine [extracellular] => ADP [cytosol] + Phosphate [cytosol] + H+ [cytosol] + L-Valine [cytosol]

87. CoA transporter (rxn10832_c)
   CoA [extracellular] => CoA [cytosol]

88. Dinucleoside transport (dGTP) (rxn12648_c)
   dGTP [extracellular] => dGTP [cytosol]

89. sulfate transport in via proton symport (rxn05651_c), EC 2.A.53.-.-
   Sulfate [extracellular] + H+ [extracellular] => Sulfate [cytosol] + H+ [cytosol]

90. spermidine transport via ABC system (rxn05175_c), EC 3.6.3.31
   H2O [cytosol] + ATP [cytosol] + Spermidine [extracellular] => ADP [cytosol] + Phosphate [cytosol] + H+ [cytosol] + Spermidine [cytosol]

91. folate transport via proton simport (rxn05255_c)
   H+ [extracellular] + Folate [extracellular] => H+ [cytosol] + Folate [cytosol]

92. Octadecanoate transport via proton symport (rxn10161_c)
   H+ [extracellular] + ocdca [extracellular] => H+ [cytosol] + ocdca [cytosol]

93. chlorideion transport out via diffusion (rxn10473_c)
   Cl- [extracellular] => Cl- [cytosol]

94. 4-Hydroxybenzoate transport via proton symport (rxn12549_c)
   H+ [extracellular] + 4-Hydroxybenzoate [extracellular] => H+ [cytosol] + 4-Hydroxybenzoate [cytosol]

95. NADH dehydrogenase (demethylmenaquinone-8 & 2.8 protons) (rxn10124_c), EC 1.6.5.3
   NAD [cytosol] + 2.8 H+ [extracellular] + 2-Demethylmenaquinol 8 [cytosol] => NADH [cytosol] + 3.8 H+ [cytosol] + 2-Demethylmenaquinone 8 [cytosol]

96. Branched chain amino acid:H+ symporter (Isoleucine) (rxn05244_c)
   H+ [extracellular] + L-Isoleucine [extracellular] => H+ [cytosol] + L-Isoleucine [cytosol]

97. Menaquinone transport (rxn12664_c)
   Menaquinone 7 [extracellular] => Menaquinone 7 [cytosol]

98. NMN permease (rxn10181_c)
   Nicotinamide ribonucleotide [extracellular] => Nicotinamide ribonucleotide [cytosol]

99. Heme transport via ABC system (rxn05148_c)
   H2O [cytosol] + ATP [cytosol] + Heme [extracellular] => ADP [cytosol] + Phosphate [cytosol] + Heme [cytosol] + H+ [cytosol]

100. Copper transport via ABC system (rxn10481_c)
   H2O [cytosol] + ATP [cytosol] + Cu2+ [extracellular] => ADP [cytosol] + Phosphate [cytosol] + Cu2+ [cytosol] + H+ [cytosol]
   Genes: 152331_._27_._peg_._1561 or 152331_._27_._peg_._581 or 152331_._27_._peg_._725

101. Copper-transporting ATPase (rxn05528_c), EC 3.6.3.-, 3.6.3.4, 3.A.3.-.-
   H2O [cytosol] + ATP [cytosol] + Cu2+ [cytosol] => ADP [cytosol] + Phosphate [cytosol] + Cu2+ [extracellular] + H+ [cytosol]
   Genes: 152331_._27_._peg_._1561 or 152331_._27_._peg_._581 or 152331_._27_._peg_._725

102. Mg2+-importing ATPase (rxn10571_c), EC 3.6.3.2, 7.2.2.m
   H2O [cytosol] + ATP [cytosol] + Mg [extracellular] => ADP [cytosol] + Phosphate [cytosol] + H+ [cytosol] + Mg [cytosol]

103. magnesium transport in/out via permease (no H+) (rxn05616_c), EC 1.A.35.-.-
   Mg [cytosol] <=> Mg [extracellular]
   Genes: 152331_._27_._peg_._2024 or 152331_._27_._peg_._2709 or 152331_._27_._peg_._292